# Porphyrin metabolism - Salmonella enterica subsp. enterica serovar Typhi Ty21a
KEGG pathway sent00860
Organism: Salmonella enterica subsp. enterica serovar Typhi Ty21a (Prokaryotes > Bacteria > Enterobacteria > Salmonella)
Projected from a reference pathway through KEGG orthologs, so not all of it need apply to this organism.
Class: Metabolism > Metabolism of cofactors and vitamins

[Heme biosynthesis, plants and bacteria, glutamate => heme (module M00121, complete in this genome)]
(1) L-Glutamate => L-Glutamyl-tRNA(Glu). tRNA(Glu) + L-Glutamate + ATP <=> L-Glutamyl-tRNA(Glu) + Diphosphate + AMP (R05578, EC 6.1.1.17). Catalysed by glutamyl-tRNA synthetase: gltX (TY21A_02265).
(2) L-Glutamyl-tRNA(Glu) => (S)-4-Amino-5-oxopentanoate. L-Glutamyl-tRNA(Glu) + NADPH + H+ <=> (S)-4-Amino-5-oxopentanoate + tRNA(Glu) + NADP+ (R04109, EC 1.2.1.70). Catalysed by glutamyl-tRNA reductase: hemA (TY21A_05625).
(3) (S)-4-Amino-5-oxopentanoate => 5-Aminolevulinate. 5-Aminolevulinate <=> (S)-4-Amino-5-oxopentanoate (R02272, EC 5.4.3.8). Catalysed by glutamate-1-semialdehyde 2,1-aminomutase: TY21A_01045.
(4) 5-Aminolevulinate => Porphobilinogen. 2 5-Aminolevulinate <=> Porphobilinogen + 2 H2O (R00036, EC 4.2.1.24). Catalysed by porphobilinogen synthase: TY21A_12655.
(5) Porphobilinogen => Hydroxymethylbilane. 4 Porphobilinogen + H2O <=> Hydroxymethylbilane + 4 Ammonia (R00084, EC 2.5.1.61). Catalysed by hydroxymethylbilane synthase: hemC (TY21A_17020).
(6) Hydroxymethylbilane => Uroporphyrinogen III. Hydroxymethylbilane <=> Uroporphyrinogen III + H2O (R03165, EC 4.2.1.75). Catalysed by uroporphyrinogen-III synthase: hemD (TY21A_17025).
(7) Uroporphyrinogen III => Coproporphyrinogen III. Uroporphyrinogen III <=> Coproporphyrinogen III + 4 CO2 (R03197, EC 4.1.1.37). Catalysed by uroporphyrinogen decarboxylase: hemE (TY21A_17510).
(8) Coproporphyrinogen III => Protoporphyrinogen IX. Coproporphyrinogen III + Oxygen <=> Protoporphyrinogen IX + 2 CO2 + 2 H2O (R03220, EC 1.3.3.3). Catalysed by coproporphyrinogen III oxidase: TY21A_02095. Alternatively: Coproporphyrinogen III + 2 S-Adenosyl-L-methionine <=> Protoporphyrinogen IX + 2 CO2 + 2 L-Methionine + 2 5'-Deoxyadenosine (R06895, EC 1.3.98.3). Catalysed by oxygen-independent coproporphyrinogen III oxidase: TY21A_18300.
(9) Protoporphyrinogen IX => Protoporphyrin. Protoporphyrinogen IX + 3 Quinone <=> Protoporphyrin + 3 Hydroquinone (R09489, EC 1.3.5.3). Catalysed by menaquinone-dependent protoporphyrinogen oxidase: hemG (TY21A_16780).
(10) Protoporphyrin => Heme. Protoporphyrin + Fe2+ <=> Heme + 2 H+ (R00310, EC 4.98.1.1). Catalysed by protoporphyrin/coproporphyrin ferrochelatase: hemH (TY21A_12035).

[Cobalamin biosynthesis, cobyrinate a,c-diamide => cobalamin (module M00122, complete in this genome)]
(1) Cob(II)yrinate a,c diamide => Adenosyl cobyrinate a,c diamide. 2 ATP + 2 Cob(II)yrinate a,c diamide + [Reduced NADPH---hemoprotein reductase] <=> 2 Triphosphate + 2 Adenosyl cobyrinate a,c diamide + [Oxidized NADPH---hemoprotein reductase] (R12184, EC 2.5.1.17). Catalysed by cob(I)alamin adenosyltransferase: TY21A_08285.
(2) Adenosyl cobyrinate a,c diamide => Adenosyl cobyrinate hexaamide. Adenosyl cobyrinate a,c diamide + 4 L-Glutamine + 4 ATP + 4 H2O <=> Adenosyl cobyrinate hexaamide + 4 L-Glutamate + 4 Orthophosphate + 4 ADP (R05225, EC 6.3.5.10). Catalysed by adenosylcobyric acid synthase: TY21A_04350.
(3) Adenosyl cobyrinate hexaamide => Adenosyl cobinamide. ATP + Adenosyl cobyrinate hexaamide + (R)-1-Aminopropan-2-ol <=> ADP + Orthophosphate + Adenosyl cobinamide (R07302, EC 6.3.1.10). Catalysed by adenosylcobinamide-phosphate synthase: cobD (TY21A_04265).
(4) Adenosyl cobinamide => Adenosyl cobinamide phosphate. Adenosyl cobinamide + ATP <=> Adenosyl cobinamide phosphate + ADP (R05221, EC 2.7.1.156). Catalysed by adenosylcobinamide kinase / adenosylcobinamide-phosphate guanylyltransferase: cobU (TY21A_04355). Alternatively: Adenosyl cobinamide + GTP <=> Adenosyl cobinamide phosphate + GDP (R06558, EC 2.7.1.156). Catalysed by adenosylcobinamide kinase / adenosylcobinamide-phosphate guanylyltransferase: cobU.
- Alternative to steps 3-4: Adenosyl cobyrinate hexaamide => Adenosyl cobinamide phosphate. Adenosyl cobyrinate hexaamide + D-1-Aminopropan-2-ol O-phosphate + ATP <=> Adenosyl cobinamide phosphate + ADP + Orthophosphate (R06529, EC 6.3.1.10). Catalysed by adenosylcobinamide-phosphate synthase: cobD.
(5) Adenosyl cobinamide phosphate => Adenosine-GDP-cobinamide. Adenosyl cobinamide phosphate + GTP <=> Adenosine-GDP-cobinamide + Diphosphate (R05222, EC 2.7.7.62). Catalysed by adenosylcobinamide kinase / adenosylcobinamide-phosphate guanylyltransferase: cobU.
(6) New starting compound: Dimethylbenzimidazole => N1-(5-Phospho-alpha-D-ribosyl)-5,6-dimethylbenzimidazole. Nicotinate D-ribonucleotide + Dimethylbenzimidazole <=> Nicotinate + N1-(5-Phospho-alpha-D-ribosyl)-5,6-dimethylbenzimidazole + H+ (R04148, EC 2.4.2.21). Catalysed by nicotinate-nucleotide--dimethylbenzimidazole phosphoribosyltransferase: cobT (TY21A_04365).
(7) N1-(5-Phospho-alpha-D-ribosyl)-5,6-dimethylbenzimidazole => alpha-Ribazole. N1-(5-Phospho-alpha-D-ribosyl)-5,6-dimethylbenzimidazole + H2O <=> alpha-Ribazole + Orthophosphate (R04594, EC 3.1.3.73). Catalysed by alpha-ribazole phosphatase: TY21A_11275.
(8) Adenosine-GDP-cobinamide + alpha-Ribazole => Cobamide coenzyme. Cobamide coenzyme + GMP <=> Adenosine-GDP-cobinamide + alpha-Ribazole (R05223, EC 2.7.8.26). Catalysed by adenosylcobinamide-GDP ribazoletransferase: cobS (TY21A_04360).

[Siroheme biosynthesis, glutamyl-tRNA => siroheme (module M00846, complete in this genome)]
(1) L-Glutamyl-tRNA(Glu) => (S)-4-Amino-5-oxopentanoate. Reaction R04109 (hemA), as in step 2 of module M00121.
(2) (S)-4-Amino-5-oxopentanoate => 5-Aminolevulinate. Reaction R02272 (TY21A_01045), as in step 3 of module M00121.
(3) 5-Aminolevulinate => Porphobilinogen. Reaction R00036 (TY21A_12655), as in step 4 of module M00121.
(4) Porphobilinogen => Hydroxymethylbilane. Reaction R00084 (hemC), as in step 5 of module M00121.
(5) Hydroxymethylbilane => Uroporphyrinogen III. Reaction R03165 (hemD), as in step 6 of module M00121.
(6) Uroporphyrinogen III => Precorrin 2. 2 S-Adenosyl-L-methionine + Uroporphyrinogen III <=> 2 S-Adenosyl-L-homocysteine + Precorrin 2 (R03194, EC 2.1.1.107). Catalysed by uroporphyrin-III C-methyltransferase / precorrin-2 dehydrogenase / sirohydrochlorin ferrochelatase: cysG (TY21A_20490); uroporphyrin-III C-methyltransferase: TY21A_17030.
(7) Precorrin 2 => Sirohydrochlorin. Precorrin 2 + NAD+ <=> Sirohydrochlorin + NADH + H+ (R03947, EC 1.3.1.76). Catalysed by uroporphyrin-III C-methyltransferase / precorrin-2 dehydrogenase / sirohydrochlorin ferrochelatase: cysG.
(8) Sirohydrochlorin => Siroheme. Siroheme + 2 H+ <=> Fe2+ + Sirohydrochlorin (R02864, EC 4.99.1.4). Catalysed by uroporphyrin-III C-methyltransferase / precorrin-2 dehydrogenase / sirohydrochlorin ferrochelatase: cysG.

[Cobalamin biosynthesis, anaerobic, uroporphyrinogen III => sirohydrochlorin => cobyrinate a,c-diamide (module M00924, partly present)]
(1) Uroporphyrinogen III => Precorrin 2. Reaction R03194 (cysG, TY21A_17030), as in step 6 of module M00846.
(2) Precorrin 2 => Sirohydrochlorin. Reaction R03947 (cysG), as in step 7 of module M00846.
(3) Sirohydrochlorin => Cobalt-sirohydrochlorin. Sirohydrochlorin + Cobalt ion <=> Cobalt-sirohydrochlorin + 2 H+ (R05807, EC 4.99.1.3). Catalysed by sirohydrochlorin cobaltochelatase: TY21A_04315.
(4) Cobalt-sirohydrochlorin => Cobalt-factor III. Cobalt-sirohydrochlorin + S-Adenosyl-L-methionine <=> Cobalt-factor III + S-Adenosyl-L-homocysteine (R05808, EC 2.1.1.151). Catalysed by precorrin-2/cobalt-factor-2 C20-methyltransferase: TY21A_04320.
(5) Cobalt-factor III => Cobalt-precorrin 4. S-Adenosyl-L-methionine + Cobalt-factor III + Reduced acceptor <=> S-Adenosyl-L-homocysteine + Cobalt-precorrin 4 + Acceptor (R11580, EC 2.1.1.272). Catalysed by precorrin-3B C17-methyltransferase / cobalt-factor III methyltransferase: TY21A_04300.
(6) Cobalt-precorrin 4 => Cobalt-precorrin 5A. Cobalt-precorrin 4 + S-Adenosyl-L-methionine <=> Cobalt-precorrin 5A + S-Adenosyl-L-homocysteine (R05810, EC 2.1.1.271). Catalysed by precorrin-4/cobalt-precorrin-4 C11-methyltransferase: TY21A_04290.
(7) Cobalt-precorrin 5A => Cobalt-precorrin 5B. Cobalt-precorrin 5A + H2O <=> Cobalt-precorrin 5B + Acetaldehyde (R07772, EC 3.7.1.12). Catalysed by cobalt-precorrin 5A hydrolase: TY21A_04295.
(8) Cobalt-precorrin 5B => Cobalt-precorrin 6. Cobalt-precorrin 5B + S-Adenosyl-L-methionine <=> Cobalt-precorrin 6 + S-Adenosyl-L-homocysteine (R07773, EC 2.1.1.195). Catalysed by cobalt-precorrin-5B (C1)-methyltransferase: cbiD (TY21A_04275).
(9) Cobalt-precorrin 6 => Cobalt-dihydro-precorrin 6. Cobalt-precorrin 6 + NADH + H+ <=> Cobalt-dihydro-precorrin 6 + NAD+ (R05812, EC 1.3.1.106). Catalysed by precorrin-6A/cobalt-precorrin-6A reductase: TY21A_04305.
(10) Cobalt-dihydro-precorrin 6 => Cobalt-precorrin 7. Cobalt-dihydro-precorrin 6 + S-Adenosyl-L-methionine <=> Cobalt-precorrin 7 + S-Adenosyl-L-homocysteine + CO2 (R07774, EC 2.1.1.196). Catalysed by cobalt-precorrin-6B (C15)-methyltransferase: TY21A_04285.
(11) Cobalt-precorrin 7 => Cobalt-precorrin 8. Cobalt-precorrin 7 + S-Adenosyl-L-methionine <=> Cobalt-precorrin 8 + S-Adenosyl-L-homocysteine (R07775, EC 2.1.1.289). Catalysed by cobalt-precorrin-7 (C5)-methyltransferase: TY21A_04280.
(12) Cobalt-precorrin 8 <=> Cobyrinate (R05814, EC 5.4.99.60). Catalysed by precorrin-8X/cobalt-precorrin-8 methylmutase: cbiC (TY21A_04270).
(13) Cobyrinate => Cob(II)yrinate a,c diamide. Cobyrinate + 2 L-Glutamine + 2 ATP + 2 H2O <=> Cob(II)yrinate a,c diamide + 2 L-Glutamate + 2 ADP + 2 Orthophosphate (R05815, EC 6.3.5.11). Catalysed by cobyrinic acid a,c-diamide synthase: TY21A_04260.

[Cobalamin biosynthesis, aerobic, uroporphyrinogen III => precorrin 2 => cobyrinate a,c-diamide (module M00925, partly present)]
(1) Uroporphyrinogen III => Precorrin 2. Reaction R03194 (cysG, TY21A_17030), as in step 6 of module M00846.
(2) Precorrin 2 => Precorrin 3A. S-Adenosyl-L-methionine + Precorrin 2 <=> S-Adenosyl-L-homocysteine + Precorrin 3A + H+ (R03948, EC 2.1.1.130). Catalysed by precorrin-2/cobalt-factor-2 C20-methyltransferase: TY21A_04320.
(3) Precorrin 3A => Precorrin 3B. Reaction R05217. No gene is listed for this step.
(4) Precorrin 3B => Precorrin 4. S-Adenosyl-L-methionine + Precorrin 3B <=> S-Adenosyl-L-homocysteine + Precorrin 4 (R05180, EC 2.1.1.131). Catalysed by precorrin-3B C17-methyltransferase / cobalt-factor III methyltransferase: TY21A_04300.
(5) Precorrin 4 => Precorrin 5. S-Adenosyl-L-methionine + Precorrin 4 <=> S-Adenosyl-L-homocysteine + Precorrin 5 (R05181, EC 2.1.1.133). Catalysed by precorrin-4/cobalt-precorrin-4 C11-methyltransferase: TY21A_04290.
(6) Precorrin 5 => Precorrin 6X. Reaction R05219. No gene is listed for this step.
(7) Precorrin 6X => Precorrin 6Y. Precorrin 6Y + NADP+ <=> Precorrin 6X + NADPH + H+ (R05150, EC 1.3.1.54). Catalysed by precorrin-6A/cobalt-precorrin-6A reductase: TY21A_04305.
(8) Precorrin 6Y => Precorrin 8X. Reaction R05149. No gene is listed for this step.
(9) Precorrin 8X <=> Hydrogenobyrinate (R05177, EC 5.4.99.61). Catalysed by precorrin-8X/cobalt-precorrin-8 methylmutase: cbiC.
(10) Hydrogenobyrinate => Hydrogenobyrinate a,c diamide. Hydrogenobyrinate + 2 L-Glutamine + 2 ATP + 2 H2O <=> Hydrogenobyrinate a,c diamide + 2 Orthophosphate + 2 L-Glutamate + 2 ADP (R05224, EC 6.3.5.9). Catalysed by cobyrinic acid a,c-diamide synthase: TY21A_04260.
(11) Hydrogenobyrinate a,c diamide => Cob(II)yrinate a,c diamide. Reaction R05227. No gene is listed for this step.

[Further reactions]
- Coproporphyrin III => Fe-coproporphyrin III. Fe-coproporphyrin III + 2 H+ <=> Coproporphyrin III + Fe2+ (R11329, EC 4.99.1.9). Catalysed by protoporphyrin/coproporphyrin ferrochelatase: hemH.
- Cob(I)yrinate a,c diamide => Adenosyl cobyrinate a,c diamide. Cob(I)yrinate a,c diamide + ATP <=> Adenosyl cobyrinate a,c diamide + Triphosphate (R05220, EC 2.5.1.17). Catalysed by cob(I)alamin adenosyltransferase: TY21A_08285.
- Uroporphyrinogen I => Coproporphyrinogen I. Uroporphyrinogen I <=> Coproporphyrinogen I + 4 CO2 (R04972, EC 4.1.1.37). Catalysed by uroporphyrinogen decarboxylase: hemE.
- Fe2+ => Fe3+. Oxygen + 4 Fe2+ + 4 H+ <=> 4 Fe3+ + 2 H2O (R00078, EC 1.16.3.1). Catalysed by bacterioferritin: TY21A_20670.
- Heme => Heme O. Heme + H2O + trans,trans-Farnesyl diphosphate <=> Heme O + Diphosphate (R07411, EC 2.5.1.141). Catalysed by heme o synthase: TY21A_12285.
- Cob(I)alamin => Cobamide coenzyme. ATP + Cob(I)alamin <=> Triphosphate + Cobamide coenzyme (R01492, EC 2.5.1.154, 2.5.1.17). Catalysed by ethanolamine utilization cobalamin adenosyltransferase: TY21A_02020; cob(I)alamin adenosyltransferase: TY21A_08285.
- L-Threonine => L-Threonine O-3-phosphate. L-Threonine + ATP <=> L-Threonine O-3-phosphate + ADP (R06531, EC 2.7.1.177). Catalysed by L-threonine kinase: TY21A_04145.
- L-Threonine O-3-phosphate => D-1-Aminopropan-2-ol O-phosphate. L-Threonine O-3-phosphate <=> D-1-Aminopropan-2-ol O-phosphate + CO2 (R06530, EC 4.1.1.81). Catalysed by threonine-phosphate decarboxylase: TY21A_11270.
- Cobinamide => Adenosyl cobinamide. ATP + Cobinamide <=> Triphosphate + Adenosyl cobinamide (R07268, EC 2.5.1.17). Catalysed by cob(I)alamin adenosyltransferase: TY21A_08285.

[Modules complete in this genome]
- Heme biosynthesis, plants and bacteria, glutamate => heme (M00121)
- Cobalamin biosynthesis, cobyrinate a,c-diamide => cobalamin (M00122)
- Siroheme biosynthesis, glutamyl-tRNA => siroheme (M00846)
